One subsystem of GCA_051201525.1 (dienerlab/2026_strain_course), a genome-scale metabolic model of an organism or community that the file does not name: 11 reactions and 7 genes.

1. hydrogen-carbonate:L-glutamine amido-ligase (ADP-forming, carbamate-phosphorylating), EC 6.3.5.5
   H2O + 2 ATP + L-Glutamine + H2CO3 → Phosphate + 2 H+ + 2 ADP + L-Glutamate + Carbamoylphosphate  (cytosol)
   Genes: CP170812_1_719 and CP170812_1_720

2. Carbamoyl-phosphate:L-aspartate carbamoyltransferase, EC 2.1.3.2
   Carbamoylphosphate + L-Aspartate ⇌ Phosphate + H+ + N-Carbamoyl-L-aspartate  (cytosol)
   Genes: CP170812_1_1906

3. (S)-Dihydroorotate amidohydrolase, EC 3.5.2.3
   H2O + S-Dihydroorotate ⇌ H+ + N-Carbamoyl-L-aspartate  (cytosol)
   Genes: CP170812_1_714

4. rxn07456, EC 6.3.5.5
   2 ATP + NH3 + H2CO3 → Phosphate + 2 H+ + 2 ADP + Carbamoylphosphate  (cytosol)
   Genes: CP170812_1_719 and CP170812_1_720

5. (S)-dihydroorotate:quinone oxidoreductase, EC 1.3.98.1
   S-Dihydroorotate + Ubiquinone-8 → Orotate + Ubiquinol-8  (cytosol)

6. Orotidine-5'-phosphate:diphosphate phospho-alpha-D-ribosyl-transferase, EC 2.4.2.10
   PRPP + Orotate → PPi + H+ + Orotidylic acid  (cytosol)
   Genes: CP170812_1_718

7. orotidine-5'-phosphate carboxy-lyase (UMP-forming), EC 4.1.1.23
   H+ + Orotidylic acid → CO2 + UMP  (cytosol)
   Genes: CP170812_1_715

8. dihydroorotic acid (menaquinone-8), EC 1.3.98.1
   S-Dihydroorotate + Menaquinone 8 → Orotate + Menaquinol 8  (cytosol)
   Genes: CP170812_1_717

9. 5-fluorouridine monophosphate:diphosphate phospho-alpha-D-ribosyl-transferase, EC 2.4.2.10
   PRPP + 5-FU → PPi + 5-Fluorouridine monophosphate  (cytosol)
   Genes: CP170812_1_718

10. Fumarate dependent DHORD, EC 1.3.98.1
   Fumarate + S-Dihydroorotate → Succinate + Orotate  (cytosol)
   Genes: CP170812_1_717

11. Dihydroorotate dehydrogenase, EC 1.3.98.1
   O2 + S-Dihydroorotate → H2O2 + Orotate  (cytosol)
   Genes: CP170812_1_717

Subsystem: UMP biosynthesis II